One subsystem of AGORA2 Bifidobacterium longum subsp longum 44B, a genome-scale metabolic model of Bifidobacterium longum subsp longum 44B, version 2.01: 12 reactions and 15 genes.

- N2-Acetyl-L-aminoadipyl-delta-phosphate + Nicotinamide adenine dinucleotide phosphate - reduced → N2-Acetyl-L-aminoadipate semialdehyde + Nicotinamide adenine dinucleotide phosphate + hydrogenphosphate in the cytosol. Lysine biosynthesis AAA pathway 2/AcetylCoA to Lysine, encoded by HMPREF1312_RS05785 or WP_007051614.1.
- 2-Oxoglutarate + N6-Acetyl-LL-2,6-diaminoheptanedioate ⇌ N Acetyl L 2 amino 6 oxopimelate + L-glutamate in the cytosol. Acetyl-L,L-diaminopimelate aminotransferase (EC 2.6.1.-), encoded by 1161743.3.811.peg.
- 2-Oxoglutarate + N-Succinyl-LL-2,6-diaminoheptanedioate ⇌ L-glutamate + N-Succinyl-2-L-amino-6-oxoheptanedioate in the cytosol. succinyldiaminopimelate transaminase (EC 2.6.1.17), encoded by 1161743.3.847_9.peg.
- Water + Lysopine + Nicotinamide adenine dinucleotide phosphate ⇌ proton + L-lysine + Nicotinamide adenine dinucleotide phosphate - reduced + Pyruvate in the cytosol. N2-(D-1-carboxylethyl)-L-lysine:NADP+ oxidoreductase (L-lysine-forming), encoded by HMPREF1312_RS06415 or WP_007055389.1.
- L-Aspartate 4-semialdehyde + Pyruvate ⇌ 4-hydroxy-tetrahydrodipicolinate + Water + proton in the cytosol. 4-hydroxy-tetrahydrodipicolinate synthase, encoded by 1161743.3.561.peg.
- 4-hydroxy-tetrahydrodipicolinate + proton + Nicotinamide adenine dinucleotide - reduced ⇌ Water + Nicotinamide adenine dinucleotide + 2,3,4,5-Tetrahydrodipicolinate in the cytosol. 4-hydroxy-tetrahydrodipicolinate reductase, encoded by 1161743.3.562.peg.
- Nicotinamide adenine dinucleotide + 2,3,4,5-Tetrahydrodipicolinate ⇌ 2,3-Dihydrodipicolinate + proton + Nicotinamide adenine dinucleotide - reduced in the cytosol. 2,3,4,5-Tetrahydrodipicolinate:NAD+ oxidoreductase, encoded by WP_007056316.1 or WP_007056174.1.
- 2,3-Dihydrodipicolinate + proton + Nicotinamide adenine dinucleotide phosphate - reduced → Nicotinamide adenine dinucleotide phosphate + 2,3,4,5-Tetrahydrodipicolinate in the cytosol. dihydrodipicolinate reductase (NADPH) (EC 1.3.1.26), encoded by WP_007056174.1 or WP_007056316.1.
- Water + Succinyl-CoA + 2,3,4,5-Tetrahydrodipicolinate → Coenzyme A + N-Succinyl-2-L-amino-6-oxoheptanedioate in the cytosol. tetrahydrodipicolinate succinylase (EC 2.3.1.117), encoded by 1161743.3.2119.peg.
- Water + N6-Acetyl-LL-2,6-diaminoheptanedioate ⇌ LL-2,6-Diaminoheptanedioate + Acetate in the cytosol. N-acetyl-L,L-diaminopimelate deacetylase (EC 3.5.1.47), encoded by 1161743.3.1498_17.peg.
- LL-2,6-Diaminoheptanedioate ⇌ meso-2,6-Diaminoheptanedioate in the cytosol. diaminopimelate epimerase (EC 5.1.1.7), encoded by HMPREF1312_RS03220 or WP_007056913.1.
- Water + N-Succinyl-LL-2,6-diaminoheptanedioate → LL-2,6-Diaminoheptanedioate + Succinate in the cytosol. succinyl-diaminopimelate desuccinylase (EC 3.5.1.18), encoded by 1161743.3.1779.peg.

Subsystem: Lysine metabolism